A KEGG organism pathway
Organism: Klebsiella quasivariicola (Prokaryotes > Bacteria > Enterobacteria > Klebsiella)
The steps and any description are KEGG's general ones. This genome's genes are matched to them by orthology.
Only part of this genome's gene assignments is listed here.

[Reaction sequence 1 (genes listed for only part of it)]
1. alpha-D-Glucose => alpha-D-Glucose 6-phosphate. ATP + alpha-D-Glucose <=> ADP + alpha-D-Glucose 6-phosphate (R01786, EC 2.7.1.2). Catalysed by glucokinase: B8P98_08030.
2. alpha-D-Glucose 6-phosphate <=> D-Fructose 6-phosphate (R13199, EC 5.3.1.9). Catalysed by glucose-6-phosphate isomerase: B8P98_26145.
3. D-Fructose 6-phosphate => D-Fructose 1,6-bisphosphate. ATP + D-Fructose 6-phosphate <=> ADP + D-Fructose 1,6-bisphosphate (R00756, EC 2.7.1.11). Catalysed by 6-phosphofructokinase 1: pfkA (B8P98_27210), B8P98_27375; 6-phosphofructokinase 2: B8P98_11485.
4. D-Fructose 1,6-bisphosphate <=> Glycerone phosphate + D-Glyceraldehyde 3-phosphate (R01068, EC 4.1.2.13). Catalysed by fructose-bisphosphate aldolase, class II: B8P98_04020, fba (B8P98_21820), B8P98_27360; fructose-bisphosphate aldolase, class I: B8P98_09145.
5. Glycerone phosphate <=> D-Glyceraldehyde 3-phosphate. D-Glyceraldehyde 3-phosphate <=> Glycerone phosphate (R01015, EC 5.3.1.1). Catalysed by triosephosphate isomerase (TIM): B8P98_00550.
6. D-Glyceraldehyde 3-phosphate <=> 3-Phospho-D-glyceroyl phosphate. D-Glyceraldehyde 3-phosphate + Orthophosphate + NAD+ <=> 3-Phospho-D-glyceroyl phosphate + NADH + H+ (R01061, EC 1.2.1.12). Catalysed by glyceraldehyde 3-phosphate dehydrogenase (phosphorylating): gap (B8P98_13945), gap (B8P98_15085), gap (B8P98_16355).
7. 3-Phospho-D-glyceroyl phosphate <=> 3-Phospho-D-glycerate. ATP + 3-Phospho-D-glycerate <=> ADP + 3-Phospho-D-glyceroyl phosphate (R01512, EC 2.7.2.3). Catalysed by phosphoglycerate kinase: pgk (B8P98_04015).
8. 3-Phospho-D-glycerate <=> 2-Phospho-D-glycerate. 2-Phospho-D-glycerate <=> 3-Phospho-D-glycerate (R01518, EC 5.4.2.11). Catalysed by 2,3-bisphosphoglycerate-dependent phosphoglycerate mutase: gpmA (B8P98_19830); 2,3-bisphosphoglycerate-dependent phosphoglycerate mutase: B8P98_23850.
9. 2-Phospho-D-glycerate <=> Phosphoenolpyruvate. Reaction R00658.
10. Phosphoenolpyruvate => Pyruvate. ATP + Pyruvate <=> ADP + Phosphoenolpyruvate (R00200, EC 2.7.1.40). Catalysed by pyruvate kinase: pyk (B8P98_10475).

[Reaction sequence 2]
1. Acetyl-CoA + Oxaloacetate <=> Citrate. Citrate + CoA <=> Acetyl-CoA + H2O + Oxaloacetate (R00351, EC 2.3.3.1). Catalysed by citrate synthase: gltA (B8P98_20010), B8P98_21080.
2. Citrate => Isocitrate. Citrate <=> cis-Aconitate + H2O (R01325, EC 4.2.1.3). Catalysed by aconitate hydratase: acnA (B8P98_15965); aconitate hydratase 2 / 2-methylisocitrate dehydratase: acnB (B8P98_23105). Then: Isocitrate <=> cis-Aconitate + H2O (R01900, EC 4.2.1.3). Catalysed by aconitate hydratase: acnA; aconitate hydratase 2 / 2-methylisocitrate dehydratase: acnB. Alternatively: Citrate <=> Isocitrate (R01324, EC 4.2.1.3). Catalysed by aconitate hydratase: acnA; aconitate hydratase 2 / 2-methylisocitrate dehydratase: acnB.
3. Isocitrate => 2-Oxoglutarate. Isocitrate + NADP+ <=> Oxalosuccinate + NADPH + H+ (R01899, EC 1.1.1.42). Catalysed by isocitrate dehydrogenase: B8P98_17500. Then: Oxalosuccinate <=> 2-Oxoglutarate + CO2 (R00268, EC 1.1.1.42). Catalysed by isocitrate dehydrogenase: B8P98_17500. Alternatively: Isocitrate + NADP+ <=> 2-Oxoglutarate + CO2 + NADPH + H+ (R00267, EC 1.1.1.42). Catalysed by isocitrate dehydrogenase: B8P98_17500.
4. 2-Oxoglutarate + Enzyme N6-(lipoyl)lysine => [Dihydrolipoyllysine-residue succinyltransferase] S-succinyldihydrolipoyllysine. 2-Oxoglutarate + Thiamin diphosphate <=> 3-Carboxy-1-hydroxypropyl-ThPP + CO2 (R00621, EC 1.2.4.2). Catalysed by 2-oxoglutarate dehydrogenase E1 component: sucA (B8P98_19980). Then: 3-Carboxy-1-hydroxypropyl-ThPP + Enzyme N6-(lipoyl)lysine <=> [Dihydrolipoyllysine-residue succinyltransferase] S-succinyldihydrolipoyllysine + Thiamin diphosphate (R03316, EC 1.2.4.2). Catalysed by 2-oxoglutarate dehydrogenase E1 component: sucA. Alternatively: 2-Oxoglutarate + Enzyme N6-(lipoyl)lysine <=> [Dihydrolipoyllysine-residue succinyltransferase] S-succinyldihydrolipoyllysine + CO2 (R01700, EC 1.2.4.2). Catalysed by 2-oxoglutarate dehydrogenase E1 component: sucA.
5. [Dihydrolipoyllysine-residue succinyltransferase] S-succinyldihydrolipoyllysine => Succinyl-CoA + Enzyme N6-(dihydrolipoyl)lysine. Succinyl-CoA + Enzyme N6-(dihydrolipoyl)lysine <=> CoA + [Dihydrolipoyllysine-residue succinyltransferase] S-succinyldihydrolipoyllysine (R02570, EC 2.3.1.61). Catalysed by 2-oxoglutarate dehydrogenase E2 component (dihydrolipoamide succinyltransferase): B8P98_19975.
6. Enzyme N6-(dihydrolipoyl)lysine => Enzyme N6-(lipoyl)lysine. Enzyme N6-(dihydrolipoyl)lysine + NAD+ <=> Enzyme N6-(lipoyl)lysine + NADH + H+ (R07618, EC 1.8.1.4). Catalysed by dihydrolipoyl dehydrogenase: lpdA (B8P98_22245), lpdA (B8P98_23125).
7. Succinyl-CoA <=> Succinate. ATP + Succinate + CoA <=> ADP + Orthophosphate + Succinyl-CoA (R00405, EC 6.2.1.5). Catalysed by succinyl-CoA synthetase alpha subunit: B8P98_19965; succinyl-CoA synthetase beta subunit: B8P98_19970.
8. Succinate <=> Fumarate. Quinone + Succinate <=> Hydroquinone + Fumarate (R02164, EC 1.3.5.1). Catalysed by succinate dehydrogenase flavoprotein subunit: B8P98_19990; succinate dehydrogenase iron-sulfur subunit: sdhB (B8P98_19985); succinate dehydrogenase cytochrome b subunit: sdhC (B8P98_20000); succinate dehydrogenase membrane anchor subunit: sdhD (B8P98_19995); succinate dehydrogenase flavoprotein subunit: B8P98_25415; succinate dehydrogenase iron-sulfur subunit: B8P98_25420; succinate dehydrogenase subunit C: B8P98_25425; succinate dehydrogenase subunit D: B8P98_25430.
9. Fumarate <=> (S)-Malate. (S)-Malate <=> Fumarate + H2O (R01082, EC 4.2.1.2). Catalysed by fumarate hydratase, class I: B8P98_14765, B8P98_14940; fumarate hydratase, class II: fumC (B8P98_14935).
10. (S)-Malate => Oxaloacetate. (S)-Malate + NAD+ <=> Oxaloacetate + NADH + H+ (R00342, EC 1.1.1.37). Catalysed by malate dehydrogenase: B8P98_02470. Alternatively: (S)-Malate + Quinone <=> Oxaloacetate + Hydroquinone (R00361, EC 1.1.5.4). Catalysed by malate dehydrogenase (quinone): mqo (B8P98_08640), mqo (B8P98_14725).

[Reaction sequence 3]
1. Acetyl-CoA + Oxaloacetate <=> Citrate. Reaction R00351 (gltA, B8P98_21080), as in step 1 of reaction sequence 2.
2. Citrate => cis-Aconitate. Reaction R01325 (acnA, acnB), as in step 2 of reaction sequence 2.
3. cis-Aconitate => Isocitrate. Reaction R01900 (acnA, acnB), as in step 2 of reaction sequence 2.
4. Isocitrate => Glyoxylate. Isocitrate <=> Succinate + Glyoxylate (R00479, EC 4.1.3.1). Catalysed by isocitrate/methylisocitrate lyase: B8P98_26245.
5. Acetyl-CoA + Glyoxylate <=> (S)-Malate. (S)-Malate + CoA <=> Acetyl-CoA + H2O + Glyoxylate (R00472, EC 2.3.3.9). Catalysed by malate synthase: B8P98_26250.
6. (S)-Malate <=> Oxaloacetate. Reaction R00342 (B8P98_02470), as in step 10 of reaction sequence 2.

[Reaction sequence 4]
1. Glycine + Lipoylprotein <=> [Protein]-S8-aminomethyldihydrolipoyllysine + CO2 (R03425, EC 1.4.4.2). Catalysed by glycine cleavage system P protein (glycine dehydrogenase): B8P98_04105.
2. [Protein]-S8-aminomethyldihydrolipoyllysine + Tetrahydrofolate <=> Dihydrolipoylprotein + 5,10-Methylenetetrahydrofolate + Ammonia (R04125, EC 2.1.2.10). Catalysed by glycine cleavage system T protein (aminomethyltransferase): gcvT (B8P98_04095).
3. Dihydrolipoylprotein => Lipoylprotein. Dihydrolipoylprotein + NAD+ <=> Lipoylprotein + NADH + H+ (R03815, EC 1.8.1.4). Catalysed by dihydrolipoyl dehydrogenase: lpdA.
4. From the substrate of step 2: Glycine + Tetrahydrofolate => Ammonia + 5,10-Methylenetetrahydrofolate. Glycine + Tetrahydrofolate + NAD+ <=> 5,10-Methylenetetrahydrofolate + Ammonia + CO2 + NADH + H+ (R01221, EC 1.4.1.27). Catalysed by glycine cleavage system P protein (glycine dehydrogenase): B8P98_04105; dihydrolipoyl dehydrogenase: lpdA; glycine cleavage system T protein (aminomethyltransferase): gcvT; glycine cleavage system H protein: gcvH (B8P98_04100).

[Reaction sequence 5]
1. 3-Phospho-D-glycerate => 3-Phosphonooxypyruvate. 3-Phospho-D-glycerate + NAD+ <=> 3-Phosphonooxypyruvate + NADH + H+ (R01513, EC 1.1.1.95). Catalysed by D-3-phosphoglycerate dehydrogenase / 2-oxoglutarate reductase: B8P98_22280, B8P98_26935.
2. 3-Phosphonooxypyruvate => O-Phospho-L-serine. O-Phospho-L-serine + 2-Oxoglutarate <=> 3-Phosphonooxypyruvate + L-Glutamate (R04173, EC 2.6.1.52). Catalysed by phosphoserine aminotransferase: B8P98_18585.
3. O-Phospho-L-serine => L-Serine. O-Phospho-L-serine + H2O <=> L-Serine + Orthophosphate (R00582, EC 3.1.3.3). Catalysed by phosphoserine phosphatase: serB (B8P98_23890).

[Reaction sequence 6 (genes listed for only part of it)]
1. D-Fructose 6-phosphate + D-Glyceraldehyde 3-phosphate <=> D-Erythrose 4-phosphate + D-Xylulose 5-phosphate (R01067, EC 2.2.1.1). Catalysed by transketolase: tkt (B8P98_04335), tkt (B8P98_07445), B8P98_20725.
2. D-Erythrose 4-phosphate + D-Fructose 6-phosphate <=> Sedoheptulose 7-phosphate + D-Glyceraldehyde 3-phosphate. Reaction R08575.
3. Sedoheptulose 7-phosphate + D-Glyceraldehyde 3-phosphate <=> D-Ribose 5-phosphate + D-Xylulose 5-phosphate (R01641, EC 2.2.1.1). Catalysed by transketolase: tkt, B8P98_20725.
4. D-Xylulose 5-phosphate <=> D-Ribulose 5-phosphate. Reaction R01529.
5. D-Ribulose 5-phosphate <=> D-Ribose 5-phosphate. D-Ribose 5-phosphate <=> D-Ribulose 5-phosphate (R01056, EC 5.3.1.6). Catalysed by ribose 5-phosphate isomerase B: rpiB (B8P98_17605).

[Reaction sequence 7 (genes listed for only part of it)]
1. beta-D-Glucose 6-phosphate => D-Glucono-1,5-lactone 6-phosphate. beta-D-Glucose 6-phosphate + NADP+ <=> D-Glucono-1,5-lactone 6-phosphate + NADPH + H+ (R02736, EC 1.1.1.363, 1.1.1.49). Catalysed by glucose-6-phosphate 1-dehydrogenase: zwf (B8P98_10490).
2. D-Glucono-1,5-lactone 6-phosphate => 6-Phospho-D-gluconate. Reaction R02035.
3. 6-Phospho-D-gluconate => 2-Dehydro-3-deoxy-6-phospho-D-gluconate. 6-Phospho-D-gluconate <=> 2-Dehydro-3-deoxy-6-phospho-D-gluconate + H2O (R02036, EC 4.2.1.12). Catalysed by phosphogluconate dehydratase: edd (B8P98_10495).
4. 2-Dehydro-3-deoxy-6-phospho-D-gluconate <=> D-Glyceraldehyde 3-phosphate + Pyruvate (R05605, EC 4.1.2.14). Catalysed by 2-dehydro-3-deoxyphosphogluconate aldolase / (4S)-4-hydroxy-2-oxoglutarate aldolase: B8P98_10500.

[Reaction sequence 8]
1. Pyruvate + Thiamin diphosphate => 2-(alpha-Hydroxyethyl)thiamine diphosphate. Pyruvate + Thiamin diphosphate <=> 2-(alpha-Hydroxyethyl)thiamine diphosphate + CO2 (R00014, EC 1.2.4.1). Catalysed by pyruvate dehydrogenase E1 component: aceE (B8P98_23135).
2. 2-(alpha-Hydroxyethyl)thiamine diphosphate + Enzyme N6-(lipoyl)lysine <=> [Dihydrolipoyllysine-residue acetyltransferase] S-acetyldihydrolipoyllysine + Thiamin diphosphate (R03270, EC 1.2.4.1). Catalysed by pyruvate dehydrogenase E1 component: aceE.
3. [Dihydrolipoyllysine-residue acetyltransferase] S-acetyldihydrolipoyllysine => Acetyl-CoA + Enzyme N6-(dihydrolipoyl)lysine. Acetyl-CoA + Enzyme N6-(dihydrolipoyl)lysine <=> CoA + [Dihydrolipoyllysine-residue acetyltransferase] S-acetyldihydrolipoyllysine (R02569, EC 2.3.1.12). Catalysed by pyruvate dehydrogenase E2 component (dihydrolipoyllysine-residue acetyltransferase): B8P98_22240, aceF (B8P98_23130).
* Alternative to steps 1-3: Pyruvate => Acetyl-CoA. Pyruvate + CoA + NAD+ <=> Acetyl-CoA + CO2 + NADH + H+ (R00209, EC 1.2.1.104). Catalysed by pyruvate dehydrogenase E1 component: aceE; dihydrolipoyl dehydrogenase: lpdA; pyruvate dehydrogenase E2 component (dihydrolipoyllysine-residue acetyltransferase): B8P98_22240, aceF. Alternatively: 2 Reduced ferredoxin + Acetyl-CoA + CO2 + 2 H+ <=> 2 Oxidized ferredoxin + Pyruvate + CoA (R01196, EC 1.2.7.1). Catalysed by pyruvate-ferredoxin/flavodoxin oxidoreductase: nifJ (B8P98_09585), nifJ (B8P98_15405). Alternatively: Pyruvate + CoA + Oxidized flavodoxin <=> Acetyl-CoA + CO2 + Reduced flavodoxin (R10866, EC 1.2.8.1). Catalysed by pyruvate-ferredoxin/flavodoxin oxidoreductase: nifJ.
4. Enzyme N6-(dihydrolipoyl)lysine => Enzyme N6-(lipoyl)lysine. Reaction R07618 (lpdA), as in step 6 of reaction sequence 2.

[Reaction sequence 9 (genes listed for only part of it)]
1. CO2 + D-Ribulose 1,5-bisphosphate => 3-Phospho-D-glycerate. Reaction R00024.
2. 3-Phospho-D-glycerate <=> 3-Phospho-D-glyceroyl phosphate. Reaction R01512 (pgk), as in step 7 of reaction sequence 1.
3. 3-Phospho-D-glyceroyl phosphate <=> D-Glyceraldehyde 3-phosphate. Reaction R01061 (gap), as in step 6 of reaction sequence 1.
4. D-Glyceraldehyde 3-phosphate <=> Glycerone phosphate. Reaction R01015 (B8P98_00550), as in step 5 of reaction sequence 1.
5. D-Glyceraldehyde 3-phosphate + Glycerone phosphate <=> D-Fructose 1,6-bisphosphate. Reaction R01068 (B8P98_04020, fba, B8P98_27360, B8P98_09145), as in step 4 of reaction sequence 1.
6. D-Fructose 1,6-bisphosphate => D-Fructose 6-phosphate. D-Fructose 1,6-bisphosphate + H2O <=> D-Fructose 6-phosphate + Orthophosphate (R00762, EC 3.1.3.11). Catalysed by fructose-1,6-bisphosphatase II: glpX (B8P98_00570); fructose-1,6-bisphosphatase I: B8P98_24965.
7. D-Fructose 6-phosphate + D-Glyceraldehyde 3-phosphate <=> D-Erythrose 4-phosphate + D-Xylulose 5-phosphate. Reaction R01067 (tkt, B8P98_20725), as in step 1 of reaction sequence 6.
8. D-Erythrose 4-phosphate + Glycerone phosphate => Sedoheptulose 1,7-bisphosphate. Sedoheptulose 1,7-bisphosphate <=> Glycerone phosphate + D-Erythrose 4-phosphate (R01829, EC 4.1.2.13). Catalysed by fructose-bisphosphate aldolase, class II: B8P98_04020, fba, B8P98_27360; fructose-bisphosphate aldolase, class I: B8P98_09145.
9. From the product of step 7: D-Erythrose 4-phosphate + D-Fructose 6-phosphate <=> Sedoheptulose 7-phosphate + D-Glyceraldehyde 3-phosphate. Reaction R08575.
10. From the product of step 8: Sedoheptulose 1,7-bisphosphate => Sedoheptulose 7-phosphate. Reaction R01845.
11. Sedoheptulose 7-phosphate + D-Glyceraldehyde 3-phosphate <=> D-Ribose 5-phosphate + D-Xylulose 5-phosphate. Reaction R01641 (tkt, B8P98_20725), as in step 3 of reaction sequence 6.
12. D-Ribose 5-phosphate <=> D-Ribulose 5-phosphate. Reaction R01056 (rpiB), as in step 5 of reaction sequence 6.
13. From the product of step 11: D-Xylulose 5-phosphate <=> D-Ribulose 5-phosphate. Reaction R01529.
14. D-Ribulose 5-phosphate => D-Ribulose 1,5-bisphosphate. Reaction R01523.

[Reaction sequence 10 (genes listed for only part of it)]
1. beta-D-Glucose 6-phosphate => D-Glucono-1,5-lactone 6-phosphate. Reaction R02736 (zwf), as in step 1 of reaction sequence 7. Alternatively: beta-D-Glucose 6-phosphate + NAD+ <=> D-Glucono-1,5-lactone 6-phosphate + NADH + H+ (R10907, EC 1.1.1.363). Catalysed by glucose-6-phosphate 1-dehydrogenase: zwf.
2. D-Glucono-1,5-lactone 6-phosphate => 6-Phospho-D-gluconate. Reaction R02035.
3. 6-Phospho-D-gluconate => D-Ribulose 5-phosphate. 6-Phospho-D-gluconate + NADP+ <=> D-Ribulose 5-phosphate + CO2 + NADPH + H+ (R01528, EC 1.1.1.44). Catalysed by 6-phosphogluconate dehydrogenase: B8P98_09350. Alternatively: 6-Phospho-D-gluconate + NAD+ <=> D-Ribulose 5-phosphate + CO2 + NADH + H+ (R10221, EC 1.1.1.343). Catalysed by 6-phosphogluconate dehydrogenase: B8P98_09350.
4. D-Ribulose 5-phosphate <=> D-Xylulose 5-phosphate. Reaction R01529.
5. From the product of step 3: D-Ribulose 5-phosphate <=> D-Ribose 5-phosphate. Reaction R01056 (rpiB), as in step 5 of reaction sequence 6.
6. D-Ribose 5-phosphate + D-Xylulose 5-phosphate <=> Sedoheptulose 7-phosphate + D-Glyceraldehyde 3-phosphate. Reaction R01641 (tkt, B8P98_20725), as in step 3 of reaction sequence 6.
7. Sedoheptulose 7-phosphate + D-Glyceraldehyde 3-phosphate <=> D-Erythrose 4-phosphate + D-Fructose 6-phosphate. Reaction R08575.
8. D-Erythrose 4-phosphate + D-Xylulose 5-phosphate <=> D-Fructose 6-phosphate + D-Glyceraldehyde 3-phosphate. Reaction R01067 (tkt, B8P98_20725), as in step 1 of reaction sequence 6.
9. D-Fructose 6-phosphate <=> alpha-D-Glucose 6-phosphate. Reaction R13199 (B8P98_26145), as in step 2 of reaction sequence 1.
10. alpha-D-Glucose 6-phosphate <=> beta-D-Glucose 6-phosphate (R02739, EC 5.3.1.9). Catalysed by glucose-6-phosphate isomerase: B8P98_26145.

[Further reactions]
* Acetyl-CoA => Malonyl-CoA. ATP + Acetyl-CoA + HCO3- <=> ADP + Orthophosphate + Malonyl-CoA (R00742, EC 6.4.1.2). Catalysed by acetyl-CoA carboxylase, biotin carboxylase subunit: accC (B8P98_02345); acetyl-CoA carboxylase carboxyl transferase subunit alpha: accA (B8P98_22615); acetyl-CoA carboxylase carboxyl transferase subunit beta: accD (B8P98_08215); acetyl-CoA carboxylase biotin carboxyl carrier protein: accB (B8P98_02350).
* 3-Hydroxypropionyl-CoA => Propenoyl-CoA. 3-Hydroxypropionyl-CoA <=> Propenoyl-CoA + H2O (R03045, EC 4.2.1.17). Catalysed by 3-hydroxyacyl-CoA dehydrogenase / enoyl-CoA hydratase / 3-hydroxybutyryl-CoA epimerase: B8P98_08105; 3-hydroxyacyl-CoA dehydrogenase / enoyl-CoA hydratase / 3-hydroxybutyryl-CoA epimerase / enoyl-CoA isomerase: fadB (B8P98_26540).
* Crotonoyl-CoA <=> (S)-3-Hydroxybutanoyl-CoA. (S)-3-Hydroxybutanoyl-CoA <=> Crotonoyl-CoA + H2O (R03026, EC 4.2.1.17). Catalysed by 3-hydroxyacyl-CoA dehydrogenase / enoyl-CoA hydratase / 3-hydroxybutyryl-CoA epimerase: B8P98_08105; 3-hydroxyacyl-CoA dehydrogenase / enoyl-CoA hydratase / 3-hydroxybutyryl-CoA epimerase / enoyl-CoA isomerase: fadB.
* (S)-3-Hydroxybutanoyl-CoA <=> Acetoacetyl-CoA. (S)-3-Hydroxybutanoyl-CoA + NAD+ <=> Acetoacetyl-CoA + NADH + H+ (R01975, EC 1.1.1.35). Catalysed by 3-hydroxyacyl-CoA dehydrogenase / enoyl-CoA hydratase / 3-hydroxybutyryl-CoA epimerase: B8P98_08105; 3-hydroxyacyl-CoA dehydrogenase / enoyl-CoA hydratase / 3-hydroxybutyryl-CoA epimerase / enoyl-CoA isomerase: fadB.
* Acetoacetyl-CoA <=> Acetyl-CoA. 2 Acetyl-CoA <=> CoA + Acetoacetyl-CoA (R00238, EC 2.3.1.9). Catalysed by acetyl-CoA C-acetyltransferase: B8P98_04690, B8P98_12140.
* Hydrogen peroxide => Oxygen. 2 Hydrogen peroxide <=> Oxygen + 2 H2O (R00009, EC 1.11.1.6). Catalysed by catalase: B8P98_16160.
* Glycine => L-Serine. 5,10-Methylenetetrahydrofolate + Glycine + H2O <=> Tetrahydrofolate + L-Serine (R00945, EC 2.1.2.1). Catalysed by glycine hydroxymethyltransferase: B8P98_07035.
* D-Glycerate => 2-Phospho-D-glycerate. D-Glycerate + ATP <=> 2-Phospho-D-glycerate + ADP (R08572, EC 2.7.1.165). Catalysed by glycerate 2-kinase: B8P98_16060.
* Acetate <=> Acetyl phosphate. ATP + Acetate <=> ADP + Acetyl phosphate (R00315, EC 2.7.2.1). Catalysed by acetate kinase: B8P98_08335.
* Acetate => Acetyl-CoA. ATP + Acetate + CoA <=> AMP + Diphosphate + Acetyl-CoA (R00235, EC 6.2.1.1). Catalysed by acetyl-CoA synthetase: acs (B8P98_25820).
* 5,10-Methylenetetrahydrofolate => 5-Methyltetrahydrofolate. 5-Methyltetrahydrofolate + NAD+ <=> 5,10-Methylenetetrahydrofolate + NADH + H+ (R07168, EC 1.5.1.54). Catalysed by methylenetetrahydrofolate reductase (NADH): metF (B8P98_27140).
* 3-Oxopropanoate => Acetyl-CoA. 3-Oxopropanoate + CoA + NAD+ <=> Acetyl-CoA + CO2 + NADH + H+ (R00705, EC 1.2.1.18, 1.2.1.27). Catalysed by malonate-semialdehyde dehydrogenase (acetylating) / methylmalonate-semialdehyde dehydrogenase: mmsA (B8P98_24710).
* 3-Oxopropanoate => Acetyl-CoA. 3-Oxopropanoate + CoA + NADP+ <=> Acetyl-CoA + CO2 + NADPH + H+ (R00706, EC 1.2.1.18). Catalysed by malonate-semialdehyde dehydrogenase (acetylating) / methylmalonate-semialdehyde dehydrogenase: mmsA.
* 2-Dehydro-3-deoxy-D-gluconate => 2-Dehydro-3-deoxy-6-phospho-D-gluconate. ATP + 2-Dehydro-3-deoxy-D-gluconate <=> ADP + 2-Dehydro-3-deoxy-6-phospho-D-gluconate (R01541, EC 2.7.1.45). Catalysed by 2-dehydro-3-deoxygluconokinase: B8P98_01095.
* Oxaloacetate => Phosphoenolpyruvate. ATP + Oxaloacetate <=> ADP + Phosphoenolpyruvate + CO2 (R00341, EC 4.1.1.49). Catalysed by phosphoenolpyruvate carboxykinase (ATP): pckA (B8P98_01775), pckA (B8P98_10980).
* O-Acetyl-L-serine + Hydrogen sulfide => L-Cysteine. O-Acetyl-L-serine + Hydrogen sulfide <=> L-Cysteine + Acetate (R00897, EC 2.5.1.47). Catalysed by cysteine synthase: cysK (B8P98_07905), B8P98_21510.
* D-Ribose 5-phosphate <=> 5-Phospho-alpha-D-ribose 1-diphosphate. ATP + D-Ribose 5-phosphate <=> AMP + 5-Phospho-alpha-D-ribose 1-diphosphate (R01049, EC 2.7.6.1). Catalysed by ribose-phosphate pyrophosphokinase: B8P98_11185.
* 2-Oxoglutarate <=> L-Glutamate. L-Glutamate + NADP+ + H2O <=> 2-Oxoglutarate + Ammonia + NADPH + H+ (R00248, EC 1.4.1.3). Catalysed by glutamate dehydrogenase (NAD(P)+): B8P98_15140.
* (Z)-But-2-ene-1,2,3-tricarboxylate <=> (2S,3R)-3-Hydroxybutane-1,2,3-tricarboxylate. (2S,3R)-3-Hydroxybutane-1,2,3-tricarboxylate <=> (Z)-But-2-ene-1,2,3-tricarboxylate + H2O (R04425, EC 4.2.1.99). Catalysed by aconitate hydratase 2 / 2-methylisocitrate dehydratase: acnB; aconitate hydratase A / 2-methylisocitrate dehydratase: acnA.
* (S)-3-Hydroxybutanoyl-CoA <=> Acetoacetyl-CoA. (S)-3-Hydroxybutanoyl-CoA + NADP+ <=> Acetoacetyl-CoA + NADPH + H+ (R01976, EC 1.1.1.157). Catalysed by 3-hydroxybutyryl-CoA dehydrogenase: B8P98_12135, B8P98_15235.
* 2-Oxoglutarate => Succinyl-CoA. 2-Oxoglutarate + CoA + NAD+ <=> Succinyl-CoA + CO2 + NADH + H+ (R08549, EC 1.2.1.105). Catalysed by 2-oxoglutarate dehydrogenase E1 component: sucA; dihydrolipoyl dehydrogenase: lpdA; 2-oxoglutarate dehydrogenase E2 component (dihydrolipoamide succinyltransferase): B8P98_19975.
* alpha-D-Glucose 6-phosphate <=> beta-D-Fructose 6-phosphate (R02740, EC 5.3.1.9). Catalysed by glucose-6-phosphate isomerase: B8P98_26145.
* L-Serine => Ammonia + Pyruvate. L-Serine <=> Pyruvate + Ammonia (R00220, EC 4.3.1.17, 4.3.1.19). Catalysed by L-serine dehydratase: B8P98_05385; threonine dehydratase: ilvA (B8P98_26965).
* Formate => CO2. Formate + NAD+ <=> H+ + CO2 + NADH (R00519, EC 1.17.1.9). Catalysed by formate dehydrogenase major subunit: B8P98_27395, fdnG (B8P98_27400); formate dehydrogenase iron-sulfur subunit: fdxH (B8P98_27405); formate dehydrogenase subunit gamma: B8P98_27410.
* Formaldehyde => Formate. S-Formylglutathione + H2O <=> Formate + Glutathione (R00527, EC 3.1.2.12). Catalysed by S-formylglutathione hydrolase: fghA (B8P98_08865).
* Formaldehyde => Formate. S-(Hydroxymethyl)glutathione + NAD+ <=> S-Formylglutathione + NADH + H+ (R06983, EC 1.1.1.284). Catalysed by S-(hydroxymethyl)glutathione dehydrogenase / alcohol dehydrogenase: B8P98_12725.

Name of this pathway: Carbon metabolism - Klebsiella quasivariicola
KEGG pathway kqv01200
Class: Pathway map

[Modules complete in this genome]
* Serine biosynthesis, glycerate-3P => serine (M00020)
* Cysteine biosynthesis, serine => cysteine (M00021)
* Citrate cycle, first carbon oxidation, oxaloacetate => 2-oxoglutarate (M00010)
* Citrate cycle, second carbon oxidation, 2-oxoglutarate => oxaloacetate (M00011)
* Glyoxylate cycle (M00012)
* Glycolysis, core module involving three-carbon compounds (M00002)
* PRPP biosynthesis, ribose-5P => PRPP (M00005)
* Glycolysis (Embden-Meyerhof pathway), glucose => pyruvate (M00001)
* Pentose phosphate pathway, non-oxidative phase, fructose-6P => ribose-5P (M00007)
* Entner-Doudoroff pathway, glucose-6P => glyceraldehyde-3P + pyruvate (M00008)
* Citrate cycle (TCA cycle, Krebs cycle) (M00009)
* Glycine cleavage system (M00621)
* Phosphate acetyltransferase-acetate kinase pathway, acetyl-CoA => acetate (M00579)
* Pyruvate oxidation, pyruvate => acetyl-CoA (M00307)
